Vitamin B6 metabolism in Lactiplantibacillus plantarum
Subsystem of Lactobacillus plantarum strain RI-012 (Tjmoutinho/Lactobacillus), a genome-scale metabolic model of Lactiplantibacillus plantarum. It holds 7 reactions and 4 genes.
The model file names no subsystems; reactions are grouped by the subsystem or pathway that their identifiers have in BiGG, VMH, KEGG or MetaCyc, so a group may be only a fragment of its pathway.

1. D-erythrose 4-phosphate:NAD+ oxidoreductase, EC 1.2.1.72
   H2O + NAD + D-Erythrose4-phosphate → NADH + 2 H+ + 4-Phosphoerythronate  (cytosol)
   Genes: 1590_._359_._peg_._902

2. ATP:pyridoxal 5'-phosphotransferase, EC 2.7.1.35
   ATP + Pyridoxal ⇌ ADP + Pyridoxal phosphate + H+  (cytosol)
   Genes: 1590_._359_._peg_._2603

3. O-Phospho-4-hydroxy-L-threonine phospho-lyase (adding water), EC 4.2.3.1
   H2O + 4-(Phosphonooxy)-threonine → Phosphate + 4-Hydroxy-L-threonine  (cytosol)
   Genes: 1590_._359_._peg_._1385

4. ATP:pyridoxine 5'-phosphotransferase, EC 2.7.1.-, 2.7.1.35
   ATP + Pyridoxol ⇌ ADP + H+ + Pyridoxine phosphate  (cytosol)
   Genes: 1590_._359_._peg_._2603

5. ATP:pyridoxal 5'-phosphotransferase, EC 2.7.1.35
   ATP + PM ⇌ ADP + H+ + Pyridoxamine phosphate  (cytosol)
   Genes: 1590_._359_._peg_._2603

6. O-Phospho-4-hydroxy-L-threonine:2-oxoglutarate aminotransferase, EC 2.6.1.52
   2-Oxoglutarate + 4-(Phosphonooxy)-threonine ⇌ L-Glutamate + 2-Oxo-3-hydroxy-4-phosphobutanoate  (cytosol)
   Genes: 1590_._359_._peg_._376

7. Pyridoxal 5-phosphate synthase
   L-Glutamine + Glyceraldehyde3-phosphate + D-Ribulose5-phosphate → 3 H2O + Phosphate + Pyridoxal phosphate + L-Glutamate + H+  (cytosol)